A KEGG organism pathway
Organism: Nocardioides sp. Arc9.136 (Prokaryotes > Bacteria > Actinomycetota > Nocardioides)
Derived from the reference map by orthology, which does not show that the pathway is active here.
Only part of this genome's gene assignments is listed here.

Reaction sequence 1 (genes listed for only part of it):
Step 1: L-Aspartate => Iminoaspartate. Reaction R00481 or R07410 or R07407.
Step 2: Iminoaspartate => Quinolinate. Quinolinate + 2 H2O + Orthophosphate <=> Iminoaspartate + Glycerone phosphate (R04292, EC 2.5.1.72). Catalysed by quinolinate synthase: nadA (OSR43_07690).
Step 3: Quinolinate => Nicotinate D-ribonucleotide. Nicotinate D-ribonucleotide + Diphosphate + CO2 <=> Quinolinate + 5-Phospho-alpha-D-ribose 1-diphosphate (R03348, EC 2.4.2.19). Catalysed by nicotinate-nucleotide pyrophosphorylase (carboxylating): nadC (OSR43_02730).
Step 4: Nicotinate D-ribonucleotide <=> Deamino-NAD+. ATP + Nicotinate D-ribonucleotide <=> Diphosphate + Deamino-NAD+ (R03005, EC 2.7.7.18). Catalysed by nicotinate-nucleotide adenylyltransferase: nadD (OSR43_14700).
Step 5: Deamino-NAD+ => NAD+. Reaction R00189 or R00257.

Further reactions:
- Deamino-NAD+ => Nicotinate D-ribonucleotide. Deamino-NAD+ + H2O <=> AMP + Nicotinate D-ribonucleotide (R03004, EC 3.6.1.22). Catalysed by NAD+ diphosphatase: nudC (OSR43_15810).
- NAD+ => Nicotinamide D-ribonucleotide. NAD+ + H2O <=> AMP + Nicotinamide D-ribonucleotide (R00103, EC 3.6.1.22). Catalysed by NAD+ diphosphatase: nudC.
- Nicotinamide D-ribonucleotide <=> NAD+. ATP + Nicotinamide D-ribonucleotide <=> Diphosphate + NAD+ (R00137, EC 2.7.7.18). Catalysed by nicotinate-nucleotide adenylyltransferase: nadD.

The pathway described above: Nicotinate and nicotinamide metabolism - Nocardioides sp. Arc9.136
KEGG pathway nocr00760
Class: Metabolism > Metabolism of cofactors and vitamins
